Exchange and demand reactions in an organism or community that the file does not name
Subsystem of 2862_or_mb1_mdr_rdr_dp_mb2_lib_bz_fix (JorgeAEP/JorgeEspejel_MasterThesis), a genome-scale metabolic model of an organism or community that the file does not name. It holds 321 reactions.

Boundary reactions, extracellular space, both ways: 1,4-alpha-D-glucan; 2',3'-Cyclic AMP; 2',3'-Cyclic CMP; 2',3'-Cyclic GMP; 2',3'-Cyclic UMP; 2,5-diketo-D-gluconate; 2-Aminoethylphosphonate; 2-Dehydro-D-gluconate; N 2 methyl 3 5 dinitrophenyl 4 methyl 3 5 dinitroaniline; 3,4-Dihydroxybenzoate; N N bis 3 5 dinitrotolyl amine; 3 AMP; 3 CMP; 3 Hydroxy 4 acetylthiobutanoic acid; 3-Methylbutanoic acid; 3-Oxoadipate; 3 UMP; 4-Hydroxy-benzyl alcohol; 4-Hydroxybenzoate; 5'-deoxyribose; 6 acetylthiohexanoic acid; L-alanine-L-glutamate; L-Cysteate; 3 Hydroxy 4Z decenic acid; 3 Hydroxy 6acetylthiohexanoic acid; 3 hydroxy cis myristol 7 en; 3 hydroxydecanoic acid; 3 Hydroxydodecanoic 5 en acid; 3 Hydroxydodecanoic 6 en acid; 3 Hydroxydodecanoic acid; 3 Hydroxyhexadecanoic acid; 3 hydroxyheptanoic acid; 3 hydroxyhexanoic acid; 3 hydroxynonanoic acid; 3 hydroxyoctanoic acid; 3 Hydroxyphenylbutanoic acid; 3 Hydroxy 10 phenyldecanoic acid; 3 Hydroxy 7 phenylheptanoic acid; 3 Hydroxy 9 phenylnonanoic acid; 3 Hydroxy 8 phenyloctanoic acid; 3 Hydroxypentanoic acid; 3 hydroxy 5Z 8Z tetradecedienic acid; 3 hydroxy 5Z tetradecenic acid; 3 Hydroxytetradecanoic acid; D-Arabitol; Acetate; Acetoacetate; Acetaldehyde; N-Acetyl-D-glucosamine; N-Acetyl-D-mannosamine; N-Acetylneuraminate; Cis-Aconitate; R Acetoin; Adenosine; Agmatine; 2-Oxoglutarate; Ala L asp L; Ala L glu L; Ala-L-Thr-L; L-Alanine; Ala-Gln; Ala-His; Ala-Leu; L-alanylglycine; L alaninylhistidine; L alaninylleucine; L alaninylthreonine; L alaninyltryptophan; AMP; Ampicillin; L-Arabinose; Arbutin 6-phosphate; Arbutin; L-Arginine; L-Asparagine; Arsenite; Arsenate; L-Aspartate; Butyrate (n-C4:0); Butanesulfonate; Butanesulfonate; Benzoate; Calcium; L-Carnosine; Cadmium; Cellobiose; Cys Gly; Choline; Choline sulfate; Trans-Cinnamate; Citrate; Chloride; Chloramphenicol; CMP; CO2; Carbon monoxide; Co2+; Chromate; Copper; L-Cysteine; Cytidine; Deoxyadenosine; DAMP; Decanoate (n-C10:0); DCMP; Deoxycytidine; DGMP; Deoxyguanosine; DIMP C10H12N4O7P; Deoxyinosine; Doxorubicin; Deoxyribose; DTMP; DUMP; Deoxyuridine; Enterochelin; Ethanesulfonate; Ethanesulfonate; Ethanol; Formaldehyde; Fe2+; Iron (Fe3+); Fe(III)dicitrate; Iron III chelated mycobactin T; Ferrypyoverdine P putida KT2440 specific; Fe-enterobactin; Folate; Formate; Formamide; D-Fructose; L-fuculose; Fumarate; Fusidic acid; Sn-Glycero-3-phosphocholine; Sn-Glycero-3-phospho-1-inositol; Glycerophosphoserine; Beta D-Galactose; D-Galactose; D-Galactarate; D-Galactonate; D Galactarate; Galactitol; D-Galacturonate; D-Glucosamine; D-Glucose; Alpha D-glucose; D-Glucarate; D-Glucuronate; L-Glutamine; L-Glutamate.

Boundary reactions, extracellular space, both ways: Gly asn L; Gly asp L; Gly-Cys; Glycine; Gly-Gln; Gly glu L; Gly-Leu; Gly-Met; Gly-Phe; Gly pro L C7H12N2O3; Gly-Tyr; Glycine betaine; Glycerol 2-phosphate; Glycerol 3-phosphate; (R)-Glycerate; Glycerol; L glycinylglutamine; L glycinylglutamate; Glycylglycine; Glycine-glycine-glutamine tripeptide; L Glycinylmethionine; Glycylphenylalanine; L glycinylserine; GMP; Guanosine; Reduced glutathione; Guanine; Hydrogen; Hydrogen peroxide; H2O; Hydrogen sulfide; H+; Hexanesulfonate; L-Histidine; L histidinylglycine; L histidinylhistidine; Heptanoate; Hexanoate (n-C6:0); Hypoxanthine; Isobutyrate; Isocitrate; L-Isoleucine; IMP; Indole 3 acetate; Indole; Myo-Inositol; Inosine; Isethionic acid; Iron bound extracellular staphyloferrin A; Iron bound extracellular staphyloferrin B; Isethionate; Potassium; D-Lactate; L-Lactate; Lactose; L-Leucine; Leucylleucine; Linoleic acid (all cis C18:2) n-6; D-Lysine; L-Lysine; Lysine-glutamine-glycine tripeptide; M-Xylene; D-Malate; L-Malate; Maltose; Maltohexaose; Maltopentaose; Maltotriose; Maltotetraose; D-Mannose; Mycobactin T; Melibiose; Methanol; Met L ala L C8H16N2O3S; D-Methionine; L-Methionine; Magnesium; Manganese; D-Mannitol; Molybdate; Methanesulfonate; (2R,4S)-2-methyl-2,3,3,4-tetrahydroxytetrahydrofuran; Sodium; Ammonium; Nickel; Nitrite; Nitrate; Nitric oxide; Nonanoate; Novobiocin; O2; Oxaloacetate; Octanoate (n-C8:0); D-Ornithine; Ornithine; Orotate; Oxalate; P-methyltoluene; Phenylacetaldehyde; Pentanesulfonate; L-Phenylalanine; 10 Phenyldecanoic acid; 7 Phenylheptanoic acid; 6 Phenylhexanoic acid; Protoheme; 9 Phenylnonanoic acid; 8 Phenyloctanoic acid; 5 phenylvaleric acid; Phosphate; Propionate (n-C3:0); 1-Propanol; L-Proline; L-Prolinylglycine; Proline-histidine-glutamine tripeptide; Pentanoate; Putrescine; Petroselaidic acid; Pyridoxine; Pyoverdine P putida specific; Pyruvate; D-Ribose; L-Rhamnose; Sulfur; Salmochelin-S2; Salmochelin-S4-Fe-III; D-Sorbitol; Selenate; L-Serine; Serine-glutamine-glycine tripeptide; Siroheme; Shikimate; Selenite; Sulfite; Sulfate; Spermidine; L Sorbose; Staphyloferrin A; Staphyloferrin B; Sucrose; Sulfoacetate; Sulfoacetate; D-Tagaturonate; L-tartrate; Taurine; L-Threonine; Thymine; Thymidine; 2 4 6 Trinitrotoluene; Toluene; Trehalose.

Boundary reactions, extracellular space, both ways: L-Tryptophan; Thiosulfate; Tetracycline; L-Tyrosine; UMP; Uracil; Urea; Uridine; D Valine; L-Valine; Vanillate; Xanthosine 5'-phosphate; Xanthosine; D-Xylose; Xylan (4 backbone units, 1 glcur side chain); Xylan (8 backbone units, 2 glcur side chain); Zinc.

Boundary reactions, cytosol, leaves the system: 2-Octaprenyl-6-hydroxyphenol; P-Cresol; Heme O C49H56FeN4O5; Molybdate.